Lactobacillus rhamnosus strain Lrh2 (Tjmoutinho/Lactobacillus): Pyruvate metabolism
Organism: Lacticaseibacillus rhamnosus
10 reactions and 24 genes.
The model file names no subsystems; reactions are grouped by the subsystem or pathway that their identifiers have in BiGG, VMH, KEGG or MetaCyc, so a group may be only a fragment of its pathway.

1. (R)-Lactate:ferricytochrome-c 2-oxidoreductase (rxn00146_c), EC 1.1.2.4
   2 Cytochrome c3+ + D-Lactate ⇌ Pyruvate + 2 H+ + 2 Cytochrome c2+  (cytosol)
   Genes: 47715_._163_._peg_._2685 or 47715_._163_._peg_._565

2. Pyruvate:oxygen 2-oxidoreductase (phosphorylating) (rxn00152_c), EC 1.2.3.3
   O2 + Phosphate + Pyruvate + H+ → CO2 + H2O2 + Acetylphosphate  (cytosol)
   Genes: 47715_._163_._peg_._1544 or 47715_._163_._peg_._627 or 47715_._163_._peg_._628

3. (R)-Lactate:NAD+ oxidoreductase (rxn00500_c), EC 1.1.1.28
   NAD + D-Lactate ⇌ NADH + Pyruvate + H+  (cytosol)
   Genes: (47715_._163_._peg_._2685 or 47715_._163_._peg_._565) or (47715_._163_._peg_._2685 or 47715_._163_._peg_._565)

4. (S)-Lactate:ferricytochrome-c 2-oxidoreductase (rxn00145_c), EC 1.1.2.3
   2 Cytochrome c3+ + L-Lactate ⇌ Pyruvate + 2 H+ + 2 Cytochrome c2+  (cytosol)
   Genes: 47715_._163_._peg_._2543 or 47715_._163_._peg_._3183 or 47715_._163_._peg_._599 or 47715_._163_._peg_._92

5. ATP:pyruvate,phosphate phosphotransferase (rxn00151_c), EC 2.7.9.1
   ATP + Phosphate + Pyruvate ⇌ PPi + AMP + Phosphoenolpyruvate + 2 H+  (cytosol)
   Genes: 47715_._163_._peg_._124

6. Acetyl-CoA:formate C-acetyltransferase (rxn00157_c), EC 2.3.1.54
   Acetyl-CoA + Formate ⇌ CoA + Pyruvate  (cytosol)
   Genes: (47715_._163_._peg_._2404 or 47715_._163_._peg_._815) or 47715_._163_._peg_._2405

7. oxaloacetate carboxy-lyase (pyruvate-forming) (rxn00162_c), EC 1.1.1.38, 1.1.1.40, 4.1.1.112
   Oxaloacetate + H+ → CO2 + Pyruvate  (cytosol)
   Genes: (47715_._163_._peg_._1681 or 47715_._163_._peg_._1855) or (47715_._163_._peg_._1705 or 47715_._163_._peg_._2321) or 47715_._163_._peg_._1704 or 47715_._163_._peg_._1986

8. (S)-malate:NAD+ oxidoreductase (decarboxylating) (rxn00159_c), EC 1.1.1.38, 1.1.1.39
   NAD + L-Malate → NADH + CO2 + Pyruvate  (cytosol)
   Genes: 47715_._163_._peg_._1516

9. (S)-Malate:NADP+ oxidoreductase(oxaloacetate-decarboxylating) (rxn00161_c), EC 1.1.1.40
   NADP + L-Malate → NADPH + CO2 + Pyruvate  (cytosol)
   Genes: 47715_._163_._peg_._2628 or 47715_._163_._peg_._2629

10. (S)-lactate acetaldehyde-lyase (formate-forming) (rxn00542_c), EC 4.1.2.36
   L-Lactate ⇌ Formate + Acetaldehyde  (cytosol)
   Genes: 47715_._163_._peg_._2725 or 47715_._163_._peg_._3042

Genes: 47715_._163_._peg_._1544, 47715_._163_._peg_._627, 47715_._163_._peg_._628, 47715_._163_._peg_._2685, 47715_._163_._peg_._565, 47715_._163_._peg_._1681, 47715_._163_._peg_._1855, 47715_._163_._peg_._1705, 47715_._163_._peg_._2321, 47715_._163_._peg_._1704, 47715_._163_._peg_._1986, 47715_._163_._peg_._2543, 47715_._163_._peg_._3183, 47715_._163_._peg_._599, 47715_._163_._peg_._92, 47715_._163_._peg_._124, 47715_._163_._peg_._1516, 47715_._163_._peg_._2628, 47715_._163_._peg_._2629, 47715_._163_._peg_._2725, 47715_._163_._peg_._3042, 47715_._163_._peg_._2404, 47715_._163_._peg_._815, 47715_._163_._peg_._2405